Butanoate metabolism in an organism or community that the file does not name
Subsystem of SRR9275034.asm1 (Gibbons-Lab/2021_microbiome_course_data), a genome-scale metabolic model of an organism or community that the file does not name. It holds 13 reactions and 9 genes.
The model file names no subsystems; reactions are grouped by the subsystem or pathway that their identifiers have in BiGG, VMH, KEGG or MetaCyc, so a group may be only a fragment of its pathway.

- Acetaldehyde + Acetyl-CoA + H+ + NADH ⇌ S-acetoin + CoA + NAD+ in the cytosol. AAAN, encoded by k141_52_29.
- Butanol + NADP+ → Butanal + H+ + NADPH in the cytosol. Alcohol dehydrogenase (butanol) NADP depnedent (EC 1.1.1.-, 1.1.1.1, 1.1.1.188, 1.1.1.2, 1.1.1.21), encoded by k141_35_168.
- Butanal + H+ + NADH ⇌ 1-Butanol + NAD+ in the cytosol. Butanol synthase (EC 1.1.1.-), encoded by k141_0_199 or k141_35_168 or k141_52_119 or k141_52_76.
- Butanal + H+ + NADPH → 1-Butanol + NADP+ in the cytosol. Butanol synthase (NADPH) (EC 1.1.1.-, 1.1.1.1, 1.1.1.188, 1.1.1.2, 1.1.1.21), encoded by k141_34_6 or k141_35_168.
- (R)-3-Hydroxybutanoate + NAD+ ⇌ Acetoacetate + H+ + NADH in the cytosol. 3-HYDROXYBUTYRATE-DEHYDROGENASE-RXN (EC 1.1.1.30), encoded by k141_21_34 or k141_52_119.
- Butanoyl-CoA + H+ + NADPH → Butanal + CoA + NADP+ in the cytosol. BNOCA, encoded by k141_35_168.
- Butanoyl-CoA + H+ + NADH → Butanal + CoA + NAD+ in the cytosol. Butyryl-coA reductase (NADH) (EC 1.2.1.10, 1.2.1.57, 1.2.1.87), encoded by k141_35_168.
- ATP + Butyrate (n-C4:0) ⇌ ADP + Butanoyl phosphate in the cytosol. Butyrate kinase (EC 2.7.2.7), no gene assigned.
- Butanoyl-CoA + Phosphate ⇌ Butanoyl phosphate + CoA in the cytosol. Phosphate butyryltransferase (EC 2.3.1.19), encoded by k141_43_35.
- CO2 + H2O ⇌ H+ + Bicarbonate in the cytosol. HCO3 equilibration reaction (EC 4.2.1.1), encoded by k141_0_100 (can also be spontaneous).
- R Acetoin + NAD+ → Diacetyl + H+ + NADH in the cytosol. Acetoin dehydrogenase (EC 1.1.1.303), encoded by k141_52_119.
- Diacetyl + NADH + H+ → R Acetoin + NAD+ in the cytosol. ACTD_1, no gene assigned.
- R Acetoin + NADP+ → Diacetyl + H+ + NADPH in the cytosol. Acetoin dehydrogenase, encoded by k141_52_119.